Lactobacillus delbrueckii subsp. bulgaricus PB2003/044-T3-4 (Tjmoutinho/Lactobacillus): Alanine, aspartate and glutamate metabolism
Organism: Lactobacillus delbrueckii subsp. bulgaricus
10 reactions and 9 genes.
The model file names no subsystems; reactions are grouped by the subsystem or pathway that their identifiers have in BiGG, VMH, KEGG or MetaCyc, so a group may be only a fragment of its pathway.

1. Succinate-semialdehyde:NADP+ oxidoreductase (rxn00509_c), EC 1.2.1.16, 1.2.1.79
   H2O + NADP + 4-Oxobutanoate => NADPH + Succinate + 2 H+  (cytosol)
   Genes: 784613_._4_._peg_._552

2. N-Acetyl-L-aspartate amidohydrolase (rxn00345_c), EC 3.5.1.15
   H2O + N-Acetyl-L-aspartate <=> Acetate + L-Aspartate  (cytosol)
   Genes: 784613_._4_._peg_._1439

3. L-aspartate:L-glutamine amido-ligase (AMP-forming) (rxn00416_c), EC 6.3.5.4
   H2O + ATP + L-Aspartate + L-Glutamine => PPi + AMP + L-Glutamate + 2 H+ + L-Asparagine  (cytosol)
   Genes: 784613_._4_._peg_._61

4. L-Glutamate:ammonia ligase (ADP-forming) (rxn00187_c), EC 6.3.1.2
   ATP + NH3 + L-Glutamate => ADP + Phosphate + L-Glutamine + H+  (cytosol)
   Genes: 784613_._4_._peg_._1489

5. L-Aspartate:ammonia ligase (AMP-forming) (rxn00340_c), EC 6.3.1.1, 6.3.5.4
   ATP + NH3 + L-Aspartate => PPi + AMP + 2 H+ + L-Asparagine  (cytosol)
   Genes: 784613_._4_._peg_._1569

6. L-Citrulline:L-aspartate ligase (AMP-forming) (rxn01434_c), EC 6.3.4.5
   ATP + L-Aspartate + Citrulline <=> PPi + AMP + 2 H+ + L-Argininosuccinate  (cytosol)
   Genes: 784613_._4_._peg_._30

7. 2-(Nomega-L-arginino)succinate arginine-lyase (fumarate-forming) (rxn00802_c), EC 4.3.2.1
   L-Argininosuccinate <=> L-Arginine + Fumarate  (cytosol)
   Genes: 784613_._4_._peg_._29

8. L-Aspartate ammonia-lyase (rxn00347_c), EC 3.5.1.38, 4.3.1.1
   L-Aspartate <=> NH3 + Fumarate  (cytosol)
   Genes: 784613_._4_._peg_._1156

9. Succinate-semialdehyde:NAD+ oxidoreductase (rxn00508_c), EC 1.2.1.16, 1.2.1.24
   H2O + NAD + 4-Oxobutanoate => NADH + Succinate + 2 H+  (cytosol)
   Genes: 784613_._4_._peg_._552

10. Carbon-dioxide:ammonia ligase (ADP-forming,carbamate-phosphorylating) (rxn00113_c), EC 6.3.4.16, 6.3.4.16-
   H2O + 2 ATP + CO2 + NH3 <=> 2 ADP + Phosphate + 3 H+ + Carbamoylphosphate  (cytosol)
   Genes: 784613_._4_._peg_._871

Genes: 784613_._4_._peg_._552, 784613_._4_._peg_._61, 784613_._4_._peg_._29, 784613_._4_._peg_._1439, 784613_._4_._peg_._1569, 784613_._4_._peg_._1489, 784613_._4_._peg_._871, 784613_._4_._peg_._30, 784613_._4_._peg_._1156